Cucumber (AsaLap/PlantGEMs): Nucleotide sugars metabolism
Organism: an organism or community that the file does not name
8 reactions and 15 genes.

1. UDP-glucose 4-epimerase / UDP-galactose 4-epimerase / Galactowaldenase, EC 5.1.3.2
   UDP-glucose ⇌ UDP-D-galactose  (cytosol)
   Genes: CsGy5G003040.1 or CsGy5G001720.1 or CsGy4G006360.1 or CsGy5G003040.1 or CsGy5G001720.1 or CsGy4G006360.1 or CsGy5G001720.1 or CsGy4G006360.1 or CsGy5G003040.1 or CsGy5G001720.1 or CsGy4G006360.1 or CsGy5G003040.1

2. galactose-1-phosphate uridyl transferase-related protein, EC 2.7.7.10
   alpha-D-Galactose 1-phosphate + UTP_c ⇌ Pyrophosphate_c + UDP-D-galactose  (cytosol)
   Genes: CsGy3G009330.1

3. NAD-dependent epimerase/dehydratase family protein, EC 4.2.1.46
   dTDP-glucose → dTDP-4-dehydro-6-deoxy-alpha-D-glucose + H2O_c  (cytosol)
   Genes: CsGy5G017140.1 or CsGy5G007010.1 or CsGy4G000740.1 or CsGy3G030400.1 or CsGy4G000740.1 or CsGy5G017140.1

4. UDP-glucose 6-dehydrogenase, putative, EC 1.1.1.22
   UDP-glucose + H2O_c + 2 NAD+ → UDP-glucuronate + 2 NADH + H+_c  (cytosol)
   Genes: CsGy1G002770.1 or CsGy6G019090.1 or CsGy4G008400.1 or CsGy1G002770.1 or CsGy4G008400.1 or CsGy6G019090.1 or CsGy1G002770.1 or CsGy4G008400.1 or CsGy6G019090.1 or CsGy1G002770.1 or CsGy4G008400.1 or CsGy6G019090.1

5. glycosyl hydrolase family 1 protein / beta-glucosidase, putative (BG1), EC 3.2.1.-
   H2O_c → D-Xylose_c  (cytosol)
   Genes: CsGy1G020640.1 or CsGy3G042770.1 or CsGy1G029370.1

6. glycosyl hydrolase family 1 protein / beta-glucosidase, putative (BG1), EC 3.2.1.-
   H2O_c → L-Arabinose  (cytosol)
   Genes: CsGy1G020640.1 or CsGy3G042770.1 or CsGy1G029370.1

7. UDP-glucose 4-epimerase / UDP-galactose 4-epimerase / Galactowaldenase, EC 5.1.3.2
   dTDP-glucose ⇌ dTDP-galactose  (cytosol)
   Genes: CsGy5G003040.1 or CsGy5G001720.1 or CsGy4G006360.1 or CsGy5G003040.1 or CsGy5G001720.1 or CsGy4G006360.1 or CsGy5G001720.1 or CsGy4G006360.1 or CsGy5G003040.1 or CsGy5G001720.1 or CsGy4G006360.1 or CsGy5G003040.1

8. UDP-sulfoquinovose synthase / sulfite:UDP-glucose sulfotransferase / sulfolipid biosynthesis protein (SQD1), EC 3.13.1.1
   HSO3- + UDP-glucose → UDP-6-sulfoquinovose + H2O_c  (cytosol)
   Genes: CsGy4G023620.1

Genes: CsGy1G002770.1, CsGy6G019090.1, CsGy4G008400.1, CsGy5G003040.1, CsGy5G001720.1, CsGy4G006360.1, CsGy3G009330.1, CsGy5G017140.1, CsGy5G007010.1, CsGy4G000740.1, CsGy3G030400.1, CsGy1G020640.1, CsGy3G042770.1, CsGy1G029370.1, CsGy4G023620.1